A_muciniphila_BAA835 (cumbof/muODE): indole-3-acetate biosynthesis III (bacteria)
Organism: an organism or community that the file does not name
8 reactions and 1 gene.

1. Acetamide amidohydrolase (rxn00231_c0), EC 3.5.1.4
   H2O + Acetamide => NH3 + Acetate  (cytosol)
   Genes: NC_010655_1_1792
   KEGG R00321; MetaNetX MNXR95815

2. 2-phenylacetamide amidohydrolase (rxn01843_c0), EC 3.5.1.4
   H2O + H+ + 2-Phenylacetamide => NH3 + PACT  (cytosol)
   Genes: NC_010655_1_1792
   KEGG R02540; MetaNetX MNXR95813

3. Indole-3-acetamide amidohydrolase (rxn02222_c0), EC 3.5.1.4
   H2O + Indole-3-acetamide => NH3 + Indoleacetate  (cytosol)
   Genes: NC_010655_1_1792
   KEGG R03096; MetaNetX MNXR95814

4. 4-Guanidinobutanamide amidohydrolase (rxn02275_c0), EC 3.5.1.4
   H2O + 4-Guanidinobutanamide => NH3 + 4-Guanidinobutanoate  (cytosol)
   Genes: NC_010655_1_1792
   KEGG R03180; MetaNetX MNXR95812

5. AMID5 (rxn03839_c0), EC 3.5.1.4
   H2O + Acrylamide => NH3 + Acrylate  (cytosol)
   Genes: NC_010655_1_1792
   KEGG R05551; MetaNetX MNXR95816

6. Acylamide aminohydrolase (rxn03869_c0), EC 3.5.1.4
   H2O + Benzamide => NH3 + Benzoate  (cytosol)
   Genes: NC_010655_1_1792
   KEGG R05590; MetaNetX MNXR109702

7. Monocarboxylic acid amide amidohydrolase (rxn06522_c0), EC 3.5.1.4
   H2O + Monocarboxylic acid amide => NH3 + Carboxylic acid  (cytosol)
   Genes: NC_010655_1_1792
   KEGG R03909; MetaNetX MNXR108518

8. Nicotinamidase (rxn38279_c0), EC 3.5.1.4
   H2O + Nicotinamide => NH3 + Niacin  (cytosol)
   Genes: NC_010655_1_1792